blankName (saracardoso/Metabolic_Models): Fructose and mannose metabolism
Organism: Homo sapiens
17 reactions and 27 genes.

1. MAR00454, EC 2.7.1.28
   ATP + glyceraldehyde => ADP + GAP + H+  (cytosol)
   Evidence: PMID 12125098

2. MAR04315, EC 1.1.1.14
   D-glucitol + NAD+ <=> fructose + H+ + NADH  (cytosol)
   Genes: SORD

3. MAR04319, EC 2.7.1.1
   ATP + fructose => ADP + fructose-6-phosphate + H+  (cytosol)
   Genes: HKDC1 or HK1 or HK2 or HK3
   Evidence: PMID 16906315, 7061426, 7150652, 8717435 Closed in the default model.

4. MAR04297, EC 2.7.1.105
   ATP + fructose-6-phosphate => ADP + fructose-2,6-bisphosphate + H+  (cytosol)
   Genes: PFKFB4 or PFKFB2 or PFKFB1 or PFKFB3
   Evidence: PMID 7506254, 7688733 Closed in the default model.

5. MAR04706, EC 3.1.3.46, 3.1.3.11
   fructose-2,6-bisphosphate + H2O => fructose-6-phosphate + Pi  (cytosol)
   Genes: TIGAR or DLX4 or PFKFB4 or PFKFB2 or PFKFB1 or PFKFB3
   Evidence: PMID 11245921, 12379646, 15170386, 15581487, 16316985, 2837207 Closed in the default model.

6. MAR04383, EC 5.3.1.8
   fructose-6-phosphate <=> mannose-6-phosphate  (cytosol)
   Genes: MPI
   Evidence: PMID 10571009, 12231825, 15033941, 2085314, 7702210, 8381960

7. MAR04385, EC 5.4.2.8
   mannose-6-phosphate => mannose-1-phosphate  (cytosol)
   Genes: POLR3H or PMM1 or PMM2
   Evidence: PMID 10593562, 12889654, 15361947

8. MAR04386, EC 2.7.7.22, 2.7.7.13
   GDP + H+ + mannose-1-phosphate => GDP-mannose + Pi  (cytosol)
   Genes: GMPPA or RNF123 or GMPPB or AMIGO3
   Evidence: PMID 13876695

9. MAR04399, EC 4.2.1.47
   GDP-mannose => GDP-4-dehydro-6-deoxy-D-mannose + H2O  (cytosol)
   Genes: GMDS
   Evidence: PMID 9893952

10. MAR04400, EC 1.1.1.271
   GDP-4-dehydro-6-deoxy-D-mannose + H+ + NADH => GDP-L-fucose + NAD+  (cytosol)
   Genes: GFUS
   Evidence: PMID 10410995, 2428310, 9603974

11. MAR04401, EC 2.7.7.30
   GDP-L-fucose + PPi <=> GTP + H+ + L-fucose-1-phosphate  (cytosol)
   Genes: TNNI3K or FPGT or FPGT-TNNI3K
   Evidence: PMID 5646162, 6251080

12. MAR04402, EC 2.7.1.52
   6-deoxy-L-galactose + ATP <=> ADP + H+ + L-fucose-1-phosphate  (cytosol)
   Genes: FCSK
   Evidence: PMID 12056818, 12413479

13. MAR08768, EC 1.1.1.271
   GDP-4-dehydro-6-deoxy-D-mannose + H+ + NADPH => GDP-L-fucose + NADP+  (cytosol)
   Genes: GFUS

14. MAR04387, EC 2.7.7.13
   GTP + H+ + mannose-1-phosphate => GDP-mannose + PPi  (cytosol)
   Genes: GMPPA or GMPPB or AMIGO3
   Evidence: PMID 10025667, 8549746, 9451026 Closed in the default model.

15. MAR04316, EC 1.1.1.21
   D-glucitol + NADP+ => glucose + H+ + NADPH  (cytosol)
   Genes: AKR1B1 or AKR1B10 Closed in the default model.

16. MAR04490, EC 2.7.1.1
   ATP + mannose => ADP + H+ + mannose-6-phosphate  (cytosol)
   Genes: HKDC1 or HK1 or HK2 or HK3
   Evidence: PMID 16906315, 7061426, 7150652, 8717435

17. Aldehyde Reductase (MAR02779), EC 1.1.1.21
   D-glucitol + NAD+ => glucose + H+ + NADH  (cytosol)
   Evidence: PMID 9537432 Closed in the default model.

Genes: PFKFB4, PFKFB2, PFKFB1, PFKFB3, SORD, AKR1B1, AKR1B10, HKDC1, HK1, HK2, HK3, MPI, POLR3H, PMM1, PMM2, GMPPA, RNF123, GMPPB, AMIGO3, GMDS, GFUS, TNNI3K, FPGT, FPGT-TNNI3K, FCSK, TIGAR, DLX4